# De Novo Triacylglycerol Biosynthesis TG(16:0/18:1(9Z)/20:3(8Z,11Z,14Z)) (SMP0089241, PW090261)

Organism: Rattus norvegicus
Category: Metabolic

## Summary
A triglyceride (TG, triacylglycerol, TAG, or triacylglyceride) is an ester derived from glycerol and three fatty acids. Triglycerides are the main constituents of body fat in humans and other animals, as well as vegetable fat. They are also present in the blood to enable the bidirectional transference of adipose fat and blood glucose from the liver, and are a major component of human skin oils (Wikipedia). De novo biosynthesis of triglycerides is also known as the phosphatidic acid pathway, and it is mainly associated with the liver and adipose tissue. All membrane-localized enzymes are coloured dark green in the image. First, dihydroxyacetone phosphate (or glycerone phosphate) from glycolysis is used by the cytosolic enzyme glycerol-3-phosphate dehydrogenase [NAD(+)] to synthesize sn-glycerol 3-phosphate. Second, the mitochondrial outer membrane enzyme glycerol-3-phosphate acyltransferase esterifies an acyl-group to the sn-1 position of sn-glycerol 3-phosphate to form 1-acyl-sn-glycerol 3-phosphate (lysophosphatidic acid or LPA). The next three steps are localized to the endoplasmic reticulum membrane. The enzyme 1-acyl-sn-glycerol-3-phosphate acyltransferase converts LPA into phosphatidic acid (1,2-diacyl-sn-glycerol 3-phosphate) by esterifying an acyl-group to the sn-2 position of the glycerol backbone. Next, magnesium-dependent phosphatidate phosphatase catalyzes the conversion of phosphatidic acid into diacylglycerol. Last, the enzyme diacylglycerol O-acyltransferase synthesizes triacylglycerol from diacylglycerol and a fatty acyl-CoA.

## Reactions
1. NADH + Dihydroxyacetone phosphate + Hydrogen Ion => NAD + Glycerol 3-phosphate; enzyme: Glycerol-3-phosphate dehydrogenase [NAD(+)], cytoplasmic (Gpd1l)
2. Palmityl-CoA + Glycerol 3-phosphate => Coenzyme A + LPA(16:0/0:0); enzyme: Glycerol-3-phosphate acyltransferase 2, mitochondrial (Gpat2)
3. Transport: LPA(16:0/0:0) [Mitochondrial Outer Membrane] => LPA(16:0/0:0) [Endoplasmic Reticulum Membrane]
4. Oleoyl-CoA + LPA(16:0/0:0) => Coenzyme A + PA(16:0/18:1(9Z)); enzyme: 1-acylglycerol-3-phosphate O-acyltransferase 1
5. PA(16:0/18:1(9Z)) + Water => DG(16:0/18:1(9Z)/0:0) + Phosphate; enzyme: Lipin 2
6. DG(16:0/18:1(9Z)/0:0) + Dihomo-gamma-Linolenoyl-CoA => Coenzyme A + TG(16:0/18:1(9Z)/20:3(8Z,11Z,14Z)); enzyme: Diacylglycerol O-acyltransferase (Dgat1)

## Linked pathways
Glycolysis via Dihydroxyacetone phosphate

## Proteins
Glycerol-3-phosphate dehydrogenase [NAD(+)] (Gpd1l, D3ZAP9); Glycerol-3-phosphate acyltransferase 2, mitochondrial (Gpat2, D3ZI76); 1-acylglycerol-3-phosphate O-acyltransferase 1; Lipin 2; Diacylglycerol O-acyltransferase 1 (Dgat1, Q9ERM3)

## Metabolites
Coenzyme A; DG(16:0/18:1(9Z)/0:0); Dihomo-gamma-Linolenoyl-CoA; Dihydroxyacetone phosphate; Glycerol 3-phosphate; Hydrogen Ion; LPA(16:0/0:0); NAD; NADH; Oleoyl-CoA; PA(16:0/18:1(9Z)); Palmityl-CoA; Phosphate; TG(16:0/18:1(9Z)/20:3(8Z,11Z,14Z)); Water